Galactose Degradation/Leloir Pathway (SMP0428679)

Organism: Prevotella stercorea DSM 18206
Category: Metabolite Pathway / Metabolic
Propagated by homology from SMP0000903

Description:
The degradation of galactose, also known as Leloir pathway, requires 3 main enzymes once Beta-D-galactose has been converted to galactose through an Aldose-1-epimerase. These are: galactokinase , galactose-1-phosphate uridylyltransferase and UDP-glucose 4-epimerase. Beta-D-galactose can be uptaken from the environment through a galactose proton symporter. It can also be produced by lactose degradation involving a lactose permease to uptake lactose from the environment and a beta-galactosidase to turn lactose into Beta-D-galactose. Galactose is degraded through the following process: Beta-D-galactose is introduced into the cytoplasm through a galactose proton symporter, or it can be synthesized from an alpha lactose that is introduced into the cytoplasm through a lactose permease. Alpha lactose interacts with water through a beta-galactosidase resulting in a beta-D-glucose and beta-D-galactose. Beta-D-galactose is isomerized into D-galactose. D-Galactose undergoes phosphorylation through a galactokinase, hence producing galactose 1 phosphate. On the other side of the pathway, a gluose-1-phosphate (product of the interaction of alpha-D-glucose 6-phosphate with a phosphoglucomutase resulting in a alpha-D-glucose-1-phosphate, an isomer of Glucose 1-phosphate, or an isomer of Beta-D-glucose 1-phosphate) interacts with UTP and a hydrogen ion in order to produce a uridine diphosphate glucose. This is followed by the interaction of galactose-1-phosphate with an established amount of uridine diphosphate glucose through a galactose-1-phosphate uridylyltransferase, which in turn output a glucose-1-phosphate and a uridine diphosphate galactose. The glucose -1-phosphate is transformed into a uridine diphosphate glucose through UTP--glucose-1-phosphate uridylyltransferase. The product, uridine diphosphate glucose, can undergo a reversible reaction in which it can be turned into uridine diphosphategalactose through an UDP-glucose 4-epimerase, and so the cycle can keep going as long as more lactose or galactose is imported into the cell.